One subsystem of mitocore_updated_15_04 (prashantbajpai/metabolic-model-of-mitochondria), a genome-scale metabolic model of Homo sapiens: 25 reactions and 7 genes.
The model file names no subsystems; reactions are grouped by the subsystem or pathway that their identifiers have in BiGG, VMH, KEGG or MetaCyc, so a group may be only a fragment of its pathway.

- 5-Formiminotetrahydrofolate + 2 H → 5,10-Methenyltetrahydrofolate + Ammonia in the cytosol. FTCD 5-Formiminotetrahydrofolate + H+ --> 5,10-Methenyltetrahydrofolate + Ammonia (EC 4.3.1.4), encoded by FTCD.
- 5,10-Methylenetetrahydrofolate + NADP ⇌ 5,10-Methenyltetrahydrofolate + NADPH in the cytosol. MTHFD 5,10-Methylenetetrahydrofolate + NADP+ --> 5,10-Methenyltetrahydrofolate + NADPH (EC 1.5.1.5), encoded by MTHFD1.
- H2O + 5,10-Methenyltetrahydrofolate ⇌ 10-Formyltetrahydrofolate + H in the cytosol. MTHFC 5,10-Methenyltetrahydrofolate + H2O --> 10-Formyltetrahydrofolate + H+ (EC 1.5.1.15, 3.5.4.9), encoded by MTHFD1 or MTHFD2L.
- 10-Formyltetrahydrofolate + H2O + NADP → CO2 + H + NADPH + Tetrahydrofolate in the cytosol. FTHFDH 10-Formyltetrahydrofolate + NADP+ + H2O --> Tetrahydrofolate + CO2 + NADPH + H+ (EC 1.5.1.6), encoded by ALDH1L1.
- ATP + Formate + Tetrahydrofolate → 10-Formyltetrahydrofolate + ADP + Orthophosphate in the cytosol. FTHFL Tetrahydrofolate + Formate + ATP --> ADP + Orthophosphate + 10-Formyltetrahydrofolate, encoded by MTHFD1.
- 6 ATP + 6 L-Glutamate + Tetrahydrofolate → Heptaglutamyl folate (THF) + 6 ADP + 6 H + 6 Orthophosphate in the cytosol. Folylpolyglutamyl Synthetase, no gene assigned. Closed in the default model.
- Heptaglutamyl folate (THF) + 6 H2O → 6 L-Glutamate + Tetrahydrofolate in the cytosol. Gamma-Glutamyl Hydrolase, no gene assigned. Closed in the default model.
- Pentaglutamyl folate (THF) + ATP + L-Glutamate → Hexaglutamyl folate (THF) + ADP + H + Orthophosphate in the cytosol. Folylpolyglutamate Synthetase, no gene assigned.
- Hexaglutamyl folate (THF) + ATP + L-Glutamate → Heptaglutamyl folate (THF) + ADP + H + Orthophosphate in the cytosol. Folylpolyglutamate Synthetase, no gene assigned.
- ATP + 4 L-Glutamate + Tetrahydrofolate → Pentaglutamyl folate (THF) + ADP + 3 H2O + H + Orthophosphate in the cytosol. Folylpolyglutamate Synthetase, no gene assigned.
- 5-Formiminotetrahydrofolate + 2 H ⇌ 5,10-Methenyltetrahydrofolate + Ammonia in the cytosol. Formiminotetrahydrofolate Cyclodeaminase (Ec 4.3.1.4), no gene assigned.
- 5,10-Methylenetetrahydrofolate + NAD ⇌ 5,10-Methenyltetrahydrofolate + NADH in the cytosol. Methylenetetrahydrofolate Dehydrogenase (NAD) (EC 1.5.1.15), no gene assigned.
- Folate + NADPH → Dihydrofolate + NADP in the mitochondrion. r0514 Folate + NADPH + H+ --> Dihydrofolate + NADP+ (EC 1.5.1.3), encoded by DHFR2.
- 5,10-Methylenetetrahydrofolate + NADP ⇌ 5,10-Methenyltetrahydrofolate + NADPH in the mitochondrion. MTHFDm 5,10-Methylenetetrahydrofolate + NADP+ --> 5,10-Methenyltetrahydrofolate + NADPH (EC 1.5.1.5), encoded by MTHFD2L.
- 5,10-Methylenetetrahydrofolate + NAD ⇌ 5,10-Methenyltetrahydrofolate + NADH in the mitochondrion. MTHFD2m 5,10-Methylenetetrahydrofolate + NAD+ --> 5,10-Methenyltetrahydrofolate + NADH (EC 1.5.1.15), encoded by MTHFD2L or MTHFD2.
- H2O + 5,10-Methenyltetrahydrofolate ⇌ 10-Formyltetrahydrofolate + H in the mitochondrion. MTHFCm 5,10-Methenyltetrahydrofolate + H2O --> 10-Formyltetrahydrofolate + H+ (EC 1.5.1.15, 3.5.4.9), encoded by MTHFD2L or MTHFD2.
- ATP + 4 L-Glutamate + Tetrahydrofolate → Pentaglutamyl folate (THF) + ADP + 3 H2O + H + Orthophosphate in the mitochondrion. Folylpolyglutamate Synthetase, Mitochondrial, no gene assigned.
- Pentaglutamyl folate (THF) + ATP + L-Glutamate → Hexaglutamyl folate (THF) + ADP + H + Orthophosphate in the mitochondrion. Folylpolyglutamate Synthetase, Mitochondrial, no gene assigned.
- Hexaglutamyl folate (THF) + ATP + L-Glutamate → Heptaglutamyl folate (THF) + ADP + H + Orthophosphate in the mitochondrion. Folylpolyglutamate Synthetase, Mitochondrial, no gene assigned.
- Glycolaldehyde + H2O + NAD → Glycolate C2H3O3 + 2 H + NADH in the cytosol. Glycolaldehyde Dehydrogenase (EC 1.2.1.21), no gene assigned.
- Folate + NADPH → Dihydrofolate + NADP in the cytosol. FOLR2 Folate + NADPH + H+ --> Dihydrofolate + NADP+ (EC 1.5.1.3), encoded by DHFR.
- Dihydrofolate + H + NADH → NAD + Tetrahydrofolate in the cytosol. 5, 6, 7, 8-Tetrahydrofolate:NAD+ Oxidoreductase, no gene assigned.
- Dihydrofolate + NAD ⇌ Folate + NADH in the cytosol. Dihydrofolate:NAD+ Oxidoreductase (EC 1.5.1.3), no gene assigned.
- 2 H + 5,10-Methylenetetrahydrofolate + NADPH → 5-Methyltetrahydrofolate + NADP in the cytosol. 5, 10-Methylenetetrahydrofolatereductase (NADPH) (EC 1.5.1.20), no gene assigned.
- 5-Methyltetrahydrofolate + NAD ⇌ 2 H + 5,10-Methylenetetrahydrofolate + NADH in the cytosol. 5-Methyltetrahydrofolate:NAD+ Oxidoreductase / Ec:1.5.1.20, no gene assigned.

Subsystem: Folate Metabolism